Transport, extracellular in Saccharomyces cerevisiae S288C
Subsystem of Results_151015_negative_control_0.25_iMM904_NADcorrected_1127_FTHFLm_g_m_n_c (tlawrence3/Tasmanian-Devil), a genome-scale metabolic model of Saccharomyces cerevisiae S288C. It holds 85 reactions and 48 genes.
The model file names no subsystems; reactions are grouped by the subsystem or pathway that their identifiers have in BiGG, VMH, KEGG or MetaCyc, so a group may be only a fragment of its pathway.

1. 2 hydroxybutyrate cotransport with proton (R_2HBt2)
   2_Hydroxybutyrate [extracellular space] <=> 2_Hydroxybutyrate [cytosol]

2. 2 methylbutyl transport  extracellular (R_2MBACt)
   2 methylbutyl acetate [cytosol] => 2 methylbutyl acetate [extracellular space]

3. 2 Methylbutanal transport  extracellular (R_2MBALDt)
   2_methylbutyraldehyde [cytosol] <=> 2_methylbutyraldehyde [extracellular space]

4. 2 methyl 1 butanol transport  extracellular (R_2MBTOHt)
   2 methyl 1 butanol [cytosol] <=> 2 methyl 1 butanol [extracellular space]

5. 2 methylpropanal transport  extracellular (R_2MPPALt)
   2_methylpropanal [cytosol] <=> 2_methylpropanal [extracellular space]

6. 2 phenylethanol reversible transport (R_2PHETOHt)
   2_phenylethanol [extracellular space] <=> 2_phenylethanol [cytosol]

7. 2 Isopropylmalate transport  diffusion (R_3C3HMPt)
   3 Carboxy 3 hydroxy 4 methylpentanoate [cytosol] <=> 3 Carboxy 3 hydroxy 4 methylpentanoate [extracellular space]

8. 3 methylbutanal transport  extracellular (R_3MBALDt)
   3_Methylbutanal [cytosol] <=> 3_Methylbutanal [extracellular space]

9. 3mop reversible trasport (R_3MOPt)
   S 3 Methyl 2 oxopentanoate [extracellular space] <=> S 3 Methyl 2 oxopentanoate [cytosol]

10. L arabinitol transport via passive diffusion (R_ABTt)
   L_Arabinitol [extracellular space] <=> L_Arabinitol [cytosol]

11. 4 aminobutyrate reversible transport in via proton symport (R_ABUTt2r)
   4_Aminobutanoate [extracellular space] <=> 4_Aminobutanoate [cytosol]
   Genes: PUT4 or UGA4

12. Acetaldehyde reversible transport (R_ACALDt)
   Acetaldehyde [extracellular space] <=> Acetaldehyde [cytosol]

13. Acetic ester transport  extracellular (R_ACESt)
   Acetic_ester [cytosol] => Acetic_ester [extracellular space]

14. Adenine transport in via proton symport (R_ADEt2)
   Adenine [extracellular space] => Adenine [cytosol]
   Genes: FCY2 or FCY21 or FCY22 or TPN1

15. L alanine reversible transport via proton symport (R_ALAt2r)
   L_Alanine [extracellular space] <=> L_Alanine [cytosol]
   Genes: GAP1 or DIP5 or AGP1 or TAT2 or PUT4

16. Allantoate irreversible uniport (R_ALLTTti)
   Allantoate [extracellular space] => Allantoate [cytosol]
   Genes: DAL5

17. S adenosyl L methionine transport in via proton symport (R_AMETt2)
   S Adenosyl L methionine [extracellular space] => S Adenosyl L methionine [cytosol]
   Genes: SAM3

18. L arabinoase extracellular transport (R_ARAB_Lt)
   L_Arabinose [extracellular space] <=> L_Arabinose [cytosol]

19. L arganine reversible transport via proton symport (R_ARGt2r)
   L_Arginine [extracellular space] <=> L_Arginine [cytosol]
   Genes: GAP1 or CAN1 or ALP1

20. Citrate reversible transport via symport (R_CITt2r)
   Citrate [extracellular space] <=> Citrate [cytosol]

21. CO2 transporter via diffusion (R_CO2t)
   CO2 [extracellular space] <=> CO2 [cytosol]

22. L cysteine reversible transport via proton symport (R_CYSt2r)
   L_Cysteine [extracellular space] <=> L_Cysteine [cytosol]
   Genes: GAP1 or GNP1 or BAP2 or BAP3 or TAT1 or TAT2

23. Deoxyadenosine transport in via proton symport (R_DADNt2)
   Deoxyadenosine [extracellular space] => Deoxyadenosine [cytosol]

24. Deoxycytidine transport in via proton symport (R_DCYTt2)
   Deoxycytidine [extracellular space] => Deoxycytidine [cytosol]

25. Deoxyguanosine transport in via proton symport (R_DGSNt2)
   Deoxyguanosine [extracellular space] => Deoxyguanosine [cytosol]

26. Deoxyinosine transport in via proton symport (R_DINSt2)
   Deoxyinosine [extracellular space] => Deoxyinosine [cytosol]

27. DTTP reversible uniport (R_DTTPt)
   dTTP [extracellular space] <=> dTMP [cytosol]

28. Deoxyuridine transport in via proton symport (R_DURIt2)
   Deoxyuridine [extracellular space] => Deoxyuridine [cytosol]

29. Ergosterol reversible transport (R_ERGSTt)
   Ergosterol [extracellular space] <=> Ergosterol [cytosol]
   Genes: PDR11 or AUS1

30. Ethanolamine transport via diffusion  extracellular (R_ETHAt)
   Ethanolamine [extracellular space] <=> Ethanolamine [cytosol]

31. Ethanol reversible transport (R_ETOHt)
   Ethanol [extracellular space] <=> Ethanol [cytosol]

32. Formate transport via diffusion (R_FORt)
   Formate [extracellular space] <=> Formate [cytosol]

33. D fructose transport in via proton symport (R_FRUt2)
   D_Fructose [extracellular space] => D_Fructose [cytosol]
   Genes: HXT1 or HXT10 or HXT11 or HXT13 or HXT15 or HXT16 or HXT17 or HXT2 or HXT3 or HXT4 or HXT5 or HXT6 or HXT7 or HXT8 or HXT9

34. D glucosamine 6 phosphate reversible uniport (R_GAM6Pt)
   D Glucosamine 6 phosphate [extracellular space] <=> D Glucosamine 6 phosphate [cytosol]

35. Glycoaldehydye reversible transport (R_GCALDt)
   Glycolaldehyde [extracellular space] <=> Glycolaldehyde [cytosol]

36. Glucose transport  uniport (R_GLCt1)
   D_Glucose [extracellular space] => D_Glucose [cytosol]
   Genes: HXT4 or GAL2 or HXT11 or STL1 or HXT1 or HXT13 or HXT15 or HXT16 or HXT10 or HXT17 or HXT2 or HXT3 or HXT5 or HXT6 or HXT7 or HXT8 or HXT9

37. L glutamine reversible transport via proton symport (R_GLNt2r)
   L_Glutamine [extracellular space] <=> L_Glutamine [cytosol]
   Genes: GAP1 or AGP1 or GNP1 or DIP5

38. Glyoxylate transport (R_GLXt)
   Glyoxylate [cytosol] <=> Glyoxylate [extracellular space]

39. Glycerol transport via channel (R_GLYCt)
   Glycerol [cytosol] <=> Glycerol [extracellular space]
   Genes: FPS1

40. Glycine reversible transport via proton symport (R_GLYt2r)
   Glycine [extracellular space] <=> Glycine [cytosol]
   Genes: GAP1 or TAT2 or DIP5 or PUT4

41. Guanosine transport in via proton symport (R_GSNt2)
   Guanosine [extracellular space] => Guanosine [cytosol]

42. Oxidized glutathione irreversible uniport (R_GTHOXti)
   Oxidized_glutathione [extracellular space] => Oxidized_glutathione [cytosol]

43. Guanine reversible transport via proton symport (R_GUAt2r)
   Guanine [extracellular space] <=> Guanine [cytosol]
   Genes: FCY2 or FCY21 or FCY22 or TPN1

44. Hexadecanoate  n C160  transport in via uniport (R_HDCAt)
   Hexadecanoate n C160 [extracellular space] => Hexadecanoate n C160 [cytosol]

45. Hexadecenoate  n C161  transport in via uniport (R_HDCEAt)
   Hexadecenoate n C161 [extracellular space] => Hexadecenoate n C161 [cytosol]

46. Hypoxanthine reversible transport via proton symport (R_HXANt2r)
   Hypoxanthine [extracellular space] <=> Hypoxanthine [cytosol]

47. Isoamyl acetate transport  extracellular (R_IAMACt)
   isoamyl_acetate [cytosol] => isoamyl_acetate [extracellular space]

48. Isoamyl alcohol transport  extracellular (R_IAMOHt)
   Isoamyl_alcohol [cytosol] <=> Isoamyl_alcohol [extracellular space]

49. Isobutyl acetate transport  extracellular (R_IBUTACt)
   isobutyl_acetate [cytosol] => isobutyl_acetate [extracellular space]

50. Isobutyl alcohol transport  extracellular (R_IBUTOHt)
   isobutyl_alcohol [cytosol] <=> isobutyl_alcohol [extracellular space]

51. Tryptophol transport  extracellular (R_IND3ETHt)
   Indole 3 ethanol [cytosol] <=> Indole 3 ethanol [extracellular space]

52. L lysine reversible transport via proton symport (R_LYSt2r)
   L_Lysine [extracellular space] <=> L_Lysine [cytosol]
   Genes: LYP1 or GAP1

53. Maltose transport in via proton symport (R_MALTt2)
   Maltose [extracellular space] => Maltose [cytosol]
   Genes: MAL11 or MAL31 or MPH2 or MPH3

54. D mannose transport in via proton symport (R_MANt2)
   D_Mannose [extracellular space] => D_Mannose [cytosol]
   Genes: HXT1 or HXT10 or HXT11 or HXT13 or HXT15 or HXT16 or HXT17 or HXT2 or HXT3 or HXT4 or HXT5 or HXT6 or HXT7 or HXT8 or HXT9

55. Melibiose transport in via symport (R_MELIBt2)
   Melibiose [extracellular space] => Melibiose [cytosol]

56. L methionine reversible transport via proton symport (R_METt2r)
   L_Methionine [extracellular space] <=> L_Methionine [cytosol]
   Genes: GAP1 or AGP1 or GNP1 or BAP2 or BAP3 or MUP1 or MUP3

57. NADP transporter (R_NADPt)
   NADP+ [cytosol] <=> NADP+ [extracellular space]

58. N N bisformyl dityrosine transport  extracellular (R_NFORTYRt)
   N N bisformyl dityrosine [cytosol] => N N bisformyl dityrosine [extracellular space]
   Genes: DTR1

59. Nmntp (R_NMNTP)
   NMN [extracellular space] => NMN [cytosol]

60. Oxaloacetate transport (R_OAAt), EC 5.3.2.2
   Oxaloacetate [cytosol] <=> Oxaloacetate [extracellular space]

61. Octadecanoate  n C180  transport in via uniport (R_OCDCAt)
   octadecanoate n C180 [extracellular space] => octadecanoate n C180 [cytosol]

62. Octadecenoate  n C181  transport in via uniport (R_OCDCEAt)
   octadecenoate n C181 [extracellular space] => octadecenoate n C181 [cytosol]

63. Octadecynoate  n C182  transport in via uniport (R_OCDCYAt)
   octadecadienoate n C182 [extracellular space] => octadecadienoate n C182 [cytosol]

64. Orntithine reversible transport in via proton symport (R_ORNt2r)
   Ornithine [extracellular space] <=> Ornithine [cytosol]
   Genes: GAP1 or CAN1

65. Phenylacetaldehyde transport  extracellular (R_PACALDt)
   Phenylacetaldehyde [cytosol] <=> Phenylacetaldehyde [extracellular space]

66. PAP reversible uniport (R_PAPt)
   Adenosine 3 5 bisphosphate [extracellular space] <=> Adenosine 3 5 bisphosphate [cytosol]

67. Phenethyl acetate transport  extracellular (R_PHEACt)
   Phenethyl_acetate [cytosol] => Phenethyl_acetate [extracellular space]

68. L proline reversible transport via proton symport (R_PROt2r)
   L_Proline [extracellular space] <=> L_Proline [cytosol]
   Genes: GAP1 or PUT4

69. Putrescine transport in via proton antiport  irreversible (R_PTRCt3i)
   Putrescine [extracellular space] <=> Putrescine [cytosol]
   Genes: TPO4 or TPO1

70. Pyruvate exchange  diffusion (R_PYRt)
   Pyruvate [cytosol] => Pyruvate [extracellular space]

71. Ribose transport in via proton symporter (R_RIBt2)
   D_Ribose [extracellular space] => D_Ribose [cytosol]

72. D sorbitol transport via passive diffusion (R_SBT_Dt)
   D_Sorbitol [extracellular space] <=> D_Sorbitol [cytosol]

73. L sorbitol transport via passive diffusion (R_SBT_Lt)
   L_Sorbitol [extracellular space] <=> L_Sorbitol [cytosol]

74. Spermidine transport in via proton antiport (R_SPMDt3i)
   Spermidine [extracellular space] <=> Spermidine [cytosol]
   Genes: TPO4 or TPO1

75. L sorbose reversible transport (R_SRB_Lt)
   L_Sorbose [extracellular space] <=> L_Sorbose [cytosol]

76. Succinate transport via proton symport (R_SUCCt2r)
   Succinate [extracellular space] <=> Succinate [cytosol]

77. Thymine reversible transport via proton antiport (R_THYMt3r)
   Thymine [cytosol] <=> Thymine [extracellular space]

78. Trehalose transport in via proton symporter (R_TREt2)
   Trehalose [extracellular space] => Trehalose [cytosol]

79. Fatty acid transport (R_TTDCAtr)
   tetradecanoate n C140 [extracellular space] <=> tetradecanoate n C140 [cytosol]

80. Xanthine reversible transport (R_XANt)
   Xanthine [extracellular space] <=> Xanthine [cytosol]

81. Xanthosine transport in via proton symport (R_XTSNt2)
   Xanthosine [extracellular space] => Xanthosine [cytosol]

82. Xylitol transport via passive diffusion (R_XYLTt)
   Xylitol [extracellular space] <=> Xylitol [cytosol]

83. D xylose reversible transport (R_XYLt)
   D_Xylose [extracellular space] <=> D_Xylose [cytosol]

84. Alpha ketoglutaratemalate transporter (R_AKGMAL)
   2_Oxoglutarate [cytosol] + L_Malate [extracellular space] <=> 2_Oxoglutarate [extracellular space] + L_Malate [cytosol]

85. 2 oxoglutarate reversible transport via symport (R_AKGt2r)
   2_Oxoglutarate [extracellular space] <=> 2_Oxoglutarate [cytosol]